AGORA2 Ruminococcaceae nov ERR1203965: Cell wall biosynthesis
Organism: Ruminococcaceae nov ERR1203965
38 reactions and 20 genes.

1. CDP-glycerol polyglycerophosphate glycerophosphotransferase (CDPGLYCGPT)
   N-Acetyl-beta-D-mannosaminyl-1,4-N-acetyl-D- glucosaminyldiphosphoundecaprenol + 45 CDPglycerol ⇌ 45 CMP + 45 proton + Prenol-45n teichoic acid  (cytosol)

2. D-alanine-polyphosphoribitol ligase (ALAPGPL)
   45 D-alanine + 45 ATP + Prenol-45n teichoic acid → 45 AMP + 45 Water + 45 Diphosphate + Prenol-45n teichoic acid-alanine substituted  (cytosol)

3. Teichoic acid D-alanine substituted export (TECAAE)
   Peptidoglycan polymer (n-1 subunits) + Prenol-45n teichoic acid-alanine substituted ⇌ glycerol teichoic acid (n=45), linked, D-ala substituted + Undecaprenyl phosphate  (cytosol)

4. UDP-N-acetylglucosamine:undecaprenylphosphate N-acetylglucosamine -1-phosphate transferase (ACGAMT), EC 2.7.8.33
   UDP-N-acetyl-alpha-D-glucosamine(2-) + Undecaprenyl phosphate → UMP + Undecaprenyl diphospho N-acetyl-glucosamine  (cytosol)
   Genes: ERR1203965.contigs.RAST.CDS.3051

5. Minor teichoic acid synthesis (n=30) (TECA4S)
   Water + 30 UDP-N-acetyl-D-galactosamine(2-) + 30 UDPglucose ⇌ minor teichoic acid (acetylgalactosamine glucose phosphate, n=30) + 30 UDP + 30 UMP  (cytosol)

6. phospho-N-acetylmuramoyl-pentapeptide-transferase (gamma-glutamate) (PAPPT2), EC 2.7.8.13
   UDP-N-acetylmuramoyl-L-alanyl-gamma-D-glutamyl-L-lysyl-D-alanyl-D-alanine + Undecaprenyl phosphate → Undecaprenyl-diphospho-N-acetylmuramoyl-L-alanyl-gamma-D-glutamyl-L-lysyl-D-alanyl-D-alanine + UMP  (cytosol)
   Genes: ERR1203965.contigs.RAST.CDS.2530

7. UDP-N-acetylglucosamine-N-acetylmuramyl-(pentapeptide)pyrophosphoryl-undecaprenol N-acetylglucosamine transferase (UAGPT2), EC 2.4.1.227
   Undecaprenyl-diphospho-N-acetylmuramoyl-L-alanyl-gamma-D-glutamyl-L-lysyl-D-alanyl-D-alanine + UDP-N-acetyl-alpha-D-glucosamine(2-) → proton + Undecaprenyl-diphospho-N-acetylmuramoyl-(N-acetylglucosamine)-L-alanyl-gamma-D-glutamyl-L-lysyl-D-alanyl-D-alanine + UDP  (cytosol)
   Genes: ERR1203965.contigs.RAST.CDS.2532

8. glutamine synthetase (uaaGgla) (GLNSP2), EC 6.3.1.2
   ATP + Ammonium + Undecaprenyl-diphospho-N-acetylmuramoyl-(N-acetylglucosamine)-L-alanyl-gamma-D-glutamyl-L-lysyl-D-alanyl-D-alanine → ADP + proton + hydrogenphosphate + Undecaprenyl-diphospho-N-acetylmuramoyl-(N-acetylglucosamine)-L-alanyl-D-isoglutaminyl-L-lysyl-D-alanyl-D-alanine  (cytosol)
   Genes: ERR1203965.contigs.RAST.CDS.320

9. phospho-N-acetylmuramoyl-pentapeptide-transferase (meso-2,6-diaminopimelate) (PAPPT3), EC 2.7.8.13
   Undecaprenyl phosphate + UDP-N-acetylmuramoyl-L-alanyl-D-glutamyl-meso-2,6-diaminopimeloyl-D-alanyl-D-alanine → Undecaprenyl-diphospho-N-acetylmuramoyl-L-alanyl-D-glutamyl-meso-2,6-diaminopimeloyl-D-alanyl-D-alanine + UMP  (cytosol)
   Genes: ERR1203965.contigs.RAST.CDS.2530

10. UDP-N-acetylglucosamine-N-acetylmuramyl-(pentapeptide)pyrophosphoryl-undecaprenol N-acetylglucosamine transferase (UAGPT3), EC 2.4.1.227
   UDP-N-acetyl-alpha-D-glucosamine(2-) + Undecaprenyl-diphospho-N-acetylmuramoyl-L-alanyl-D-glutamyl-meso-2,6-diaminopimeloyl-D-alanyl-D-alanine → proton + Undecaprenyl-diphospho-N-acetylmuramoyl-(N-acetylglucosamine)-L-ala-D-glu-meso-2,6-diaminopimeloyl-D-ala-D-ala + UDP  (cytosol)
   Genes: ERR1203965.contigs.RAST.CDS.2532

11. glutamine synthetase (uaagmda) (GLNSP3), EC 6.3.1.2
   ATP + Ammonium + Undecaprenyl-diphospho-N-acetylmuramoyl-(N-acetylglucosamine)-L-ala-D-glu-meso-2,6-diaminopimeloyl-D-ala-D-ala → ADP + proton + hydrogenphosphate + Undecaprenyl-diphospho-N-acetylmuramoyl-(N-acetylglucosamine)-L-alanyl-D-glutaminyl-meso-2,6-diaminopimeloyl-D-alanyl-D-alanine  (cytosol)
   Genes: ERR1203965.contigs.RAST.CDS.320

12. Peptidoglycan subunit synthesis (PEPGLY)
   Peptidoglycan polymer (n-1 subunits) + proton + Undecaprenyl-diphospho-N-acetylmuramoyl-(N-acetylglucosamine)-L-ala-D-glu-meso-2,6-diaminopimeloyl-D-ala-D-ala → Peptidoglycan polymer (n subunits) + Carbon dioxide + Undecaprenyl diphosphate  (cytosol)
   Genes: ERR1203965.contigs.RAST.CDS.2519

13. undecaprenyl-diphosphatase (UDCPDP), EC 3.6.1.27
   Water + Undecaprenyl diphosphate → proton + hydrogenphosphate + Undecaprenyl phosphate  (cytosol)
   Genes: ERR1203965.contigs.RAST.CDS.1809

14. Teichoic acid glucose substituted export (TECAGE)
   Peptidoglycan polymer (n-1 subunits) + Prenol-45n teichoic acid-glucose substituted ⇌ glycerol teichoic acid (n=45), linked, glucose substituted + Undecaprenyl phosphate  (cytosol)

15. Teichoic acid unsubstituted export (TECAUE)
   Peptidoglycan polymer (n-1 subunits) + Prenol-45n teichoic acid ⇌ glycerol teichoic acid (n=45), linked, unsubstituted + Undecaprenyl phosphate  (cytosol)

16. Polyglycerol-phosphate alpha-glucosyltransferase (PGPGT)
   Prenol-45n teichoic acid + 45 UDPglucose ⇌ 45 proton + Prenol-45n teichoic acid-glucose substituted + 45 UDP  (cytosol)

17. glucosamine-1-phosphate N-acetyltransferase (G1PACT), EC 2.3.1.157
   Acetyl-CoA + D-Glucosamine 1-phosphate → N-Acetyl-D-glucosamine 1-phosphate + Coenzyme A + proton  (cytosol)
   Genes: (ERR1203965.contigs.RAST.CDS.708 or ERR1203965.contigs.RAST.CDS.2731) and (ERR1203965.contigs.RAST.CDS.708 or ERR1203965.contigs.RAST.CDS.2731)

18. glutamine synthetase (uaaAgld) (GLNSP1), EC 6.3.1.2
   ATP + Ammonium + Undecaprenyl-diphospho-N-acetylmuramoyl-(N-acetylglucosamine)-L-alanyl-D-glutamyl-L-lysyl-D-alanyl-D-alanine → ADP + proton + hydrogenphosphate + Undecaprenyl-diphospho-N-acetylmuramoyl-(N-acetylglucosamine)-L-alanyl-D-glutaminyl-L-lysyl-D-alanyl-D-alanine  (cytosol)
   Genes: ERR1203965.contigs.RAST.CDS.320

19. Hexadecanoyl(palmitoyl)-glycerol-3-phosphate O-acyltransferase (HDG3PACT)
   Glycerol 3-phosphate + fa6coa,Iso-C16:0 CoA Isohexadecanoyl-CoA ⇌ 1-hexadecanoyl-sn-glycerol 3-phosphate + Coenzyme A  (cytosol)
   Genes: ERR1203965.contigs.RAST.CDS.2552 and ERR1203965.contigs.RAST.CDS.1079

20. phosphoglucosamine mutase (PGAMT), EC 5.4.2.10
   D-Glucosamine 1-phosphate ⇌ D-Glucosamine 6-phosphate  (cytosol)
   Genes: ERR1203965.contigs.RAST.CDS.297 or ERR1203965.contigs.RAST.CDS.3589

21. Stearoyl-glycerol-3-phosphate O-acyltransferase (SGAT)
   Glycerol 3-phosphate + Stearoyl-CoA (n-C18:0CoA) → 1-octadecanoyl-sn-glycerol 3-phosphate + Coenzyme A  (cytosol)
   Genes: ERR1203965.contigs.RAST.CDS.2552 and ERR1203965.contigs.RAST.CDS.1079

22. Tetradecanoyl-CoA(myristoyl)-glycerol-3-phosphate O-acyltransferase (TDG3PACT)
   Glycerol 3-phosphate + Tetradecanoyl-CoA (n-C14:0CoA) ⇌ 1-tetradecanoyl-sn-glycerol 3-phosphate + Coenzyme A  (cytosol)
   Genes: ERR1203965.contigs.RAST.CDS.2552 and ERR1203965.contigs.RAST.CDS.1079

23. myristoyl-lipoteichoic acid synthesis (n=24), linked, N-acetylglucosamine substituted (TECA5S140), EC 2.7.8.-
   Myristoyllipoteichoic acid (n=24), linked, unsubstituted + 24 UDP-N-acetyl-alpha-D-glucosamine(2-) ⇌ 24 proton + Myristoyllipoteichoic acid (n=24), linked, N-acetyl-D-glucosamine + 24 UDP  (cytosol)
   Genes: ERR1203965.contigs.RAST.CDS.3051

24. palmitoyl-lipoteichoic acid synthesis (n=24), linked, N-acetylglucosamine substituted (TECA5S160), EC 2.7.8.-
   Palmitoyllipoteichoic acid (n=24), linked, unsubstituted + 24 UDP-N-acetyl-alpha-D-glucosamine(2-) ⇌ 24 proton + Palmitoyllipoteichoic acid (n=24), linked, N-acetyl-D-glucosamine + 24 UDP  (cytosol)
   Genes: ERR1203965.contigs.RAST.CDS.3051

25. stearoyl-lipoteichoic acid synthesis (n=24), linked, N-acetylglucosamine substituted (TECA5S180), EC 2.7.8.-
   Stearoyllipoteichoic acid (n=24), linked, unsubstituted + 24 UDP-N-acetyl-alpha-D-glucosamine(2-) ⇌ 24 proton + Stearoyllipoteichoic acid (n=24), linked, N-acetyl-D-glucosamine + 24 UDP  (cytosol)
   Genes: ERR1203965.contigs.RAST.CDS.3051

26. anteisopentadecanoyl-lipoteichoic acid synthesis (n=24), linked, N-acetylglucosamine substituted (TECA5SAI15), EC 2.7.8.-
   Anteisopentadecanoyllipoteichoic acid (n=24), linked, unsubstituted + 24 UDP-N-acetyl-alpha-D-glucosamine(2-) ⇌ Anteisopentadecanoyllipoteichoic acid (n=24), linked, N-acetyl-D-glucosamine + 24 proton + 24 UDP  (cytosol)
   Genes: ERR1203965.contigs.RAST.CDS.3051

27. anteisoheptadecanoyl-lipoteichoic acid synthesis (n=24), linked, N-acetylglucosamine substituted (TECA5SAI17), EC 2.7.8.-
   Anteisoheptadecanoyllipoteichoic acid (n=24), linked, unsubstituted + 24 UDP-N-acetyl-alpha-D-glucosamine(2-) ⇌ Anteisoheptadecanoyllipoteichoic acid (n=24), linked, N-acetyl-D-glucosamine + 24 proton + 24 UDP  (cytosol)
   Genes: ERR1203965.contigs.RAST.CDS.3051

28. isotetradecanoyl-lipoteichoic acid synthesis (n=24), linked, N-acetylglucosamine substituted (TECA5SI14), EC 2.7.8.-
   Isotetradecanoyllipoteichoic acid (n=24), linked, unsubstituted + 24 UDP-N-acetyl-alpha-D-glucosamine(2-) ⇌ 24 proton + Isotetradecanoyllipoteichoic acid (n=24), linked, N-acetyl-D-glucosamine + 24 UDP  (cytosol)
   Genes: ERR1203965.contigs.RAST.CDS.3051

29. isopentadecanoyl-lipoteichoic acid synthesis (n=24), linked, N-acetylglucosamine substituted (TECA5SI15), EC 2.7.8.-
   Isopentadecanoyllipoteichoic acid (n=24), linked, unsubstituted + 24 UDP-N-acetyl-alpha-D-glucosamine(2-) ⇌ 24 proton + Isopentadecanoyllipoteichoic acid (n=24), linked, N-acetyl-D-glucosamine + 24 UDP  (cytosol)
   Genes: ERR1203965.contigs.RAST.CDS.3051

30. isohexadecanoyl-lipoteichoic acid synthesis (n=24), linked, N-acetylglucosamine substituted (TECA5SI16), EC 2.7.8.-
   Isohexadecanoyllipoteichoic acid (n=24), linked, unsubstituted + 24 UDP-N-acetyl-alpha-D-glucosamine(2-) ⇌ 24 proton + Isohexadecanoyllipoteichoic acid (n=24), linked, N-acetyl-D-glucosamine + 24 UDP  (cytosol)
   Genes: ERR1203965.contigs.RAST.CDS.3051

31. isoheptadecanoyl-lipoteichoic acid synthesis (n=24), linked, N-acetylglucosamine substituted (TECA5SI17), EC 2.7.8.-
   Isoheptadecanoyllipoteichoic acid (n=24), linked, unsubstituted + 24 UDP-N-acetyl-alpha-D-glucosamine(2-) ⇌ 24 proton + Isoheptadecanoyllipoteichoic acid (n=24), linked, N-acetyl-D-glucosamine + 24 UDP  (cytosol)
   Genes: ERR1203965.contigs.RAST.CDS.3051

32. UDP-N-acetylenolpyruvoylglucosamine reductase (UAPGR), EC 1.1.1.158
   proton + Nicotinamide adenine dinucleotide phosphate - reduced + UDP-N-acetyl-3-O-(1-carboxyvinyl)-D-glucosamine → Nicotinamide adenine dinucleotide phosphate + UDP-N-acetylmuramate  (cytosol)
   Genes: ERR1203965.contigs.RAST.CDS.1782

33. UDP-N-acetylmuramoyl-L-alanine synthetase (UAMAS), EC 6.3.2.8
   L-alanine + ATP + UDP-N-acetylmuramate → ADP + proton + hydrogenphosphate + UDP-N-acetylmuramoyl-L-alanine  (cytosol)
   Genes: ERR1203965.contigs.RAST.CDS.1064

34. UDP-N-acetylmuramoyl-L-alanyl-D-glutamate synthetase (UAMAGS), EC 6.3.2.9
   ATP + D-Glutamate + UDP-N-acetylmuramoyl-L-alanine → ADP + proton + hydrogenphosphate + UDP-N-acetylmuramoyl-L-alanyl-D-glutamate  (cytosol)
   Genes: ERR1203965.contigs.RAST.CDS.2014

35. UDP-N-acetylmuramoyl-L-alanyl-D-glutamyl-meso-2,6-diaminopimelate synthetase (UAAGDS), EC 6.3.2.13
   meso-2,6-Diaminoheptanedioate + ATP + UDP-N-acetylmuramoyl-L-alanyl-D-glutamate → ADP + proton + hydrogenphosphate + UDP-N-acetylmuramoyl-L-alanyl-D-gamma-glutamyl-meso-2,6-diaminopimelate  (cytosol)
   Genes: ERR1203965.contigs.RAST.CDS.2726 or ERR1203965.contigs.RAST.CDS.2529

36. UDP-N-acetylmuramoyl-L-alanyl-D-glutamyl-meso-2,6-diaminopimeloyl-D-alanyl-D-alanine synthetase (UGMDDS), EC 6.3.2.15
   D-Alanyl-D-alanine + ATP + UDP-N-acetylmuramoyl-L-alanyl-D-gamma-glutamyl-meso-2,6-diaminopimelate → ADP + proton + hydrogenphosphate + UDP-N-acetylmuramoyl-L-alanyl-D-glutamyl-meso-2,6-diaminopimeloyl-D-alanyl-D-alanine  (cytosol)

37. Undecaprenyl diphosphate synthase (UDCPDPS), EC 2.5.1.31
   Farnesyl diphosphate + 8 Isopentenyl diphosphate → 8 Diphosphate + Undecaprenyl diphosphate  (cytosol)
   Genes: ERR1203965.contigs.RAST.CDS.1401 or ERR1203965.contigs.RAST.CDS.2587

38. URFGTT, EC 2.1.1.-
   2-Octaprenyl-6-methoxy-1,4-benzoquinone + S-Adenosyl-L-methionine → 2-Octaprenyl-3-methyl-6-methoxy-1,4-benzoquinone + S-Adenosyl-L-homocysteine + proton  (cytosol)
   Genes: ERR1203965.contigs.RAST.CDS.3404

Genes: ERR1203965.contigs.RAST.CDS.3051, ERR1203965.contigs.RAST.CDS.708, ERR1203965.contigs.RAST.CDS.2731, ERR1203965.contigs.RAST.CDS.320, ERR1203965.contigs.RAST.CDS.2552, ERR1203965.contigs.RAST.CDS.1079, ERR1203965.contigs.RAST.CDS.2530, ERR1203965.contigs.RAST.CDS.2519, ERR1203965.contigs.RAST.CDS.297, ERR1203965.contigs.RAST.CDS.3589, ERR1203965.contigs.RAST.CDS.2726, ERR1203965.contigs.RAST.CDS.2529, ERR1203965.contigs.RAST.CDS.2532, ERR1203965.contigs.RAST.CDS.2014, ERR1203965.contigs.RAST.CDS.1064, ERR1203965.contigs.RAST.CDS.1782, ERR1203965.contigs.RAST.CDS.1809, ERR1203965.contigs.RAST.CDS.1401, ERR1203965.contigs.RAST.CDS.2587, ERR1203965.contigs.RAST.CDS.3404